Dietary fiber binding in Homo sapiens
Subsystem of blankName (saracardoso/Metabolic_Models), a genome-scale metabolic model of Homo sapiens. It holds 12 reactions.

1. Binding of Betaglucans with Glycocholate
   glycocholate + Beta-Glucans => Beta Glucan-Glycocholate Complex  (extracellular)
   Evidence: PMID 19119839, 19337540, 17251929
   MetaNetX MNXR96244 Closed in the default model.

2. Binding of Betaglucans with Taurocholate
   taurocholate + Beta-Glucans => Beta Glucan-Taurocholic Acid Complex  (extracellular)
   Evidence: PMID 19119839, 19337540, 17251929
   MetaNetX MNXR96245 Closed in the default model.

3. Binding of Betaglucans with Taurodeoxycholate
   Beta-Glucans + taurodeoxycholate => Beta Glucan-Taurodeoxycholic Acid Complex  (extracellular)
   Evidence: PMID 19119839, 19337540, 17251929
   MetaNetX MNXR96246 Closed in the default model.

4. Binding of Guar Gums with Deoxyxholic Acid
   3alpha,12alpha-dihydroxy-5beta-cholanate + Gums => Guar Gum-Deoxyxholic Acid Complex  (extracellular)
   Evidence: PMID 21611850, 7825524
   MetaNetX MNXR100477 Closed in the default model.

5. Binding of Guar Gums with Glycocholate
   glycocholate + Gums => Guar Gum-Glycocholate Complex  (extracellular)
   Evidence: PMID 21611850, 7825524
   MetaNetX MNXR100478 Closed in the default model.

6. Binding of Guar Gums with Taurocholate
   taurocholate + Gums => Guar Gum-Taurocholic Acid Complex  (extracellular)
   Evidence: PMID 21611850, 7825524
   MetaNetX MNXR100479 Closed in the default model.

7. Binding of Pectins with Deoxycholic Acid
   H+ + 3alpha,12alpha-dihydroxy-5beta-cholanate + Pectin => Pectin-Deoxycholic Acid Complex  (extracellular)
   Evidence: PMID 16925468, 12537466, 9808647
   MetaNetX MNXR102463 Closed in the default model.

8. Binding of Pectins with Glycocholate
   glycocholate + H+ + Pectin => Pectin-Glycocholate Complex  (extracellular)
   Evidence: PMID 16925468, 12537466, 9808647
   MetaNetX MNXR102464 Closed in the default model.

9. Binding of Pectins with Taurocholate
   H+ + taurocholate + Pectin => Pectin-Taurocholic Acid Complex  (extracellular)
   Evidence: PMID 16925468, 12537466, 9808647
   MetaNetX MNXR102466 Closed in the default model.

10. Binding of Psyllium with Glycocholate
   glycocholate + Psyllium => Psillium-Glycocholic Acid Complex  (extracellular)
   MetaNetX MNXR103312 Closed in the default model.

11. Binding of Psyllium with Taurocholate
   taurocholate + Psyllium => Psyllium-Taurocholic Acid Complex  (extracellular)
   MetaNetX MNXR103313 Closed in the default model.

12. Binding of Psyllium with Taurodeoxycholate
   taurodeoxycholate + Psyllium => Psyllium-Taurodeoxycholic Acid Complex  (extracellular)
   MetaNetX MNXR103314 Closed in the default model.